D-Glutamine and D-glutamate metabolism in Microcystis aeruginosa PCC 7941
Subsystem of Microcystis_aeruginosa_PCC_7941_net_KBase_model (jackmeersman/ComputationalBiologyResearch), a genome-scale metabolic model of Microcystis aeruginosa PCC 7941. It holds 4 reactions and 5 genes.
The model file names no subsystems; reactions are grouped by the subsystem or pathway that their identifiers have in BiGG, VMH, KEGG or MetaCyc, so a group may be only a fragment of its pathway.

- ATP + L-Alanine + UDP-MurNAc -> ADP + Phosphate + H+ + UDP-N-acetylmuramoyl-L-alanine in the cytosol_0. UDP-N-acetylmuramate:L-alanine ligase (ADP-forming) (EC 6.3.2.8), encoded by kb|g.26112.CDS.3354.
- ATP + D-Glutamate + UDP-N-acetylmuramoyl-L-alanine -> ADP + Phosphate + H+ + UDP-N-acetylmuramoyl-L-alanyl-D-glutamate in the cytosol_0. UDP-N-acetylmuramoyl-L-alanine:D-glutamate ligase(ADP-forming) (EC 6.3.2.9), encoded by kb|g.26112.CDS.3811.
- L-Glutamate <-> D-Glutamate in the cytosol_0. glutamate racemase (EC 5.1.1.3), encoded by ((kb|g.26112.CDS.3760)) or ((kb|g.26112.CDS.2526)).
- D-Glutamate <-> H2O + 5-Oxo-D-proline in the cytosol_0. D glutamate hydro lyase cyclizing 5 oxo D proline forming (EC 4.2.1.48), encoded by kb|g.26112.CDS.3897.

Genes: kb|g.26112.CDS.3897, kb|g.26112.CDS.3354, kb|g.26112.CDS.3811, kb|g.26112.CDS.3760, kb|g.26112.CDS.2526